Carotenoid biosynthesis in an organism or community that the file does not name
Subsystem of AAA044N04 (celawson87/reverseEcology), a genome-scale metabolic model of an organism or community that the file does not name. It holds 3 reactions and 1 gene.
The model file names no subsystems; reactions are grouped by the subsystem or pathway that their identifiers have in BiGG, VMH, KEGG or MetaCyc, so a group may be only a fragment of its pathway.

1. Geranylgeranyl-diphosphate:geranylgeranyl-diphosphate, EC 2.5.1.32, 2.5.1.99
   2 Geranylgeranyl diphosphate → PPi + Prephytoene diphosphate  (cytosol)
   Genes: AAA044N04_CDS_2426

2. prephytoene diphosphate:geranylgeranyl-diphosphate, EC 2.5.1.32
   Prephytoene diphosphate → PPi + Phytoene  (cytosol)
   Genes: AAA044N04_CDS_2426

3. prephytoene diphosphate:geranylgeranyl-diphosphate, EC 2.5.1.32
   Prephytoene diphosphate → PPi + 15-cis-Phytoene  (cytosol)
   Genes: AAA044N04_CDS_2426